Tryptophan metabolism in Rhodopseudomonas palustris (strain DX-1)
Subsystem of Path2Models BMID000000141678, a genome-scale metabolic model of Rhodopseudomonas palustris (strain DX-1). It holds 17 reactions and 72 genes.
The model assigns no subsystems; reactions are grouped by the KEGG pathway of their KEGG reaction, so a group may be only a fragment of its pathway. Arrows are two-way because the pipeline did not curate directions.

1. (S)-3-Hydroxybutanoyl-CoA hydro-lyase (MNXR1863_i), EC 4.2.1.-, 4.2.1.116, 4.2.1.17, 4.2.1.55
   H2O + crotonoyl-CoA(4-) <-> (S)-3-hydroxybutanoyl-CoA(4-)  (intracellular)
   Genes: Rpdx1_0220 or Rpdx1_0979 or Rpdx1_1929 or Rpdx1_3713 or Rpdx1_4136 or Rpdx1_4210 or MetaCyc_GHQR_142_MONOMER or MetaCyc_GHQR_144_MONOMER or MetaCyc_GHQR_224_MONOMER or MetaCyc_GHQR_259_MONOMER or MetaCyc_GHQR_1138_MONOMER or MetaCyc_GHQR_1563_MONOMER or MetaCyc_GHQR_1945_MONOMER or MetaCyc_GHQR_1952_MONOMER or MetaCyc_GHQR_1955_MONOMER or MetaCyc_GHQR_2161_MONOMER or MetaCyc_GHQR_2734_MONOMER or MetaCyc_GHQR_2772_MONOMER or MetaCyc_GHQR_3424_MONOMER or MetaCyc_GHQR_3758_MONOMER or MetaCyc_GHQR_3791_MONOMER or MetaCyc_GHQR_3811_MONOMER or MetaCyc_GHQR_3815_MONOMER or MetaCyc_GHQR_3818_MONOMER or MetaCyc_GHQR_3856_MONOMER or MetaCyc_GHQR_3863_MONOMER or MetaCyc_GHQR_4184_MONOMER or MetaCyc_GHQR_4259_MONOMER or MetaCyc_GHQR_4587_MONOMER or MetaCyc_GHQR_4605_MONOMER
   KEGG R03026

2. (S)-3-Hydroxybutanoyl-CoA:NAD+ oxidoreductase (MNXR2899_i), EC 1.1.1.157, 1.1.1.211, 1.1.1.35
   H(+) + NADH(2-) + acetoacetyl-CoA(4-) <-> (S)-3-hydroxybutanoyl-CoA(4-) + NAD(+)  (intracellular)
   Genes: Rpdx1_0979 or Rpdx1_1632 or Rpdx1_4925
   KEGG R01975

3. 2-oxoadipate dehydrogenase complex (MNXR103_i), EC 1.2.1.52, 1.2.4.2, 1.8.1.4, 2.3.1.61
   CoA + 2-oxoadipate(2-) + NAD(+) <-> NADH(2-) + CO(2) + glutaryl-CoA(5-)  (intracellular)
   Genes: Rpdx1_0449
   KEGG R01933

4. Glutaryl-CoA:(acceptor) 2,3-oxidoreductase (decarboxylating) (MNXR58248_i), EC 1.3.8.6, 1.3.99.7
   CO(2) + crotonoyl-CoA(4-) + a reduced electron-transfer flavoprotein <-> Electron-transferring flavoprotein + glutaryl-CoA(5-)  (intracellular)
   Genes: Rpdx1_1261
   KEGG R02488

5. 3-(indol-3-yl)pyruvate carboxy-lyase [(2-indol-3-yl)acetaldehyde-forming] (MNXR3106_i), EC 4.1.1.43, 4.1.1.74
   H(+) + 3-(indol-3-yl)pyruvate <-> CO(2) + indole-3-acetaldehyde  (intracellular)
   Genes: Rpdx1_2308 or MetaCyc_GHQR_2339_MONOMER
   KEGG R01974

6. L-tryptophan:oxygen 2-oxidoreductase (decarboxylating) (MNXR7538_i), EC 1.13.12.3
   dioxygen + L-tryptophan zwitterion <-> CO(2) + H2O + indole-3-acetamide  (intracellular)
   KEGG R00679

7. Indole-3-acetamide hydro-lyase (MNXR15529_i), EC 4.2.1.84
   indole-3-acetamide <-> indole-3-acetonitrile + H2O  (intracellular)
   Genes: Rpdx1_2698 or Rpdx1_2699 or MetaCyc_GHQR_2732_MONOMER or MetaCyc_GHQR_2733_MONOMER
   KEGG R04020

8. 3-Indoleacetonitrile aminohydrolase (MNXR3912_i), EC 3.5.5.1
   H(+) + indole-3-acetonitrile + 2 H2O <-> H(+) + NH4(+) + indole-3-acetate  (intracellular)
   Genes: MetaCyc_GHQR_688_MONOMER or MetaCyc_GHQR_2020_MONOMER or MetaCyc_GHQR_3139_MONOMER or MetaCyc_GHQR_4429_MONOMER
   KEGG R03093

9. Indole-3-acetamide amidohydrolase (MNXR55042_i), EC 3.5.1.4
   H2O + indole-3-acetamide <-> NH4(+) + indole-3-acetate  (intracellular)
   Genes: Rpdx1_1150 or Rpdx1_1720 or Rpdx1_2467 or Rpdx1_3794 or Rpdx1_3824 or MetaCyc_GHQR_816_MONOMER or MetaCyc_GHQR_1164_MONOMER or MetaCyc_GHQR_1735_MONOMER or MetaCyc_GHQR_1956_MONOMER or MetaCyc_GHQR_2498_MONOMER or MetaCyc_GHQR_3057_MONOMER or MetaCyc_GHQR_3799_MONOMER or MetaCyc_GHQR_3839_MONOMER or MetaCyc_GHQR_3869_MONOMER
   KEGG R03096

10. 5-Hydroxykynurenamine:oxygen oxidoreductase(deaminating)(flavin-containing) (MNXR280_i), EC 1.4.3.4
   H2O + 5-hydroxykynurenamine + dioxygen <-> NH4(+) + H2O + hydrogen peroxide + quinoline-4,6-diol  (intracellular)
   Genes: Rpdx1_0247
   KEGG R04908

11. L-tryptophan indole-lyase (deaminating; pyruvate-forming) (MNXR5136_i), EC 4.1.99.1
   H2O + L-tryptophan zwitterion <-> NH4(+) + pyruvate + indole  (intracellular)
   Genes: Rpdx1_1790 or MetaCyc_GHQR_1805_MONOMER
   KEGG R00673

12. 3-Hydroxykynurenamine:oxygen oxidoreductase(deaminating)(flavin-containing) (MNXR54910_i), EC 1.4.3.4
   dioxygen + 3-Hydroxykynurenamine <-> NH4(+) + hydrogen peroxide + quinoline-4,8-diol  (intracellular)
   Genes: Rpdx1_0247
   KEGG R04907

13. 5-Hydroxytryptamine:oxygen oxidoreductase(deaminating)(flavin-containing) (MNXR276_i), EC 1.4.3.21, 1.4.3.22, 1.4.3.4
   H(+) + H2O + serotonin + dioxygen <-> H(+) + (5-hydroxyindol-3-yl)acetaldehyde + NH4(+) + hydrogen peroxide  (intracellular)
   Genes: Rpdx1_0247
   KEGG R02908

14. Tryptamine:oxygen oxidoreductase(deaminating) (MNXR5148_i), EC 1.4.3.21, 1.4.3.22, 1.4.3.4
   H(+) + H2O + dioxygen + tryptaminium <-> H(+) + NH4(+) + hydrogen peroxide + indole-3-acetaldehyde  (intracellular)
   Genes: Rpdx1_0247
   KEGG R02173

15. Acetyl-CoA:acetyl-CoA C-acetyltransferase (MNXR341_i), EC 2.3.1.16, 2.3.1.9
   CoA + acetoacetyl-CoA(4-) <-> 2 acetyl-CoA(4-)  (intracellular)
   Genes: Rpdx1_0561 or Rpdx1_0977 or Rpdx1_1635 or Rpdx1_1908 or Rpdx1_2237 or Rpdx1_3601 or Rpdx1_3775 or Rpdx1_3821 or Rpdx1_4564
   KEGG R00238

16. R02670 (MNXR46091_i), EC 1.11.1.21, 1.11.1.6
   2 H(+) + 2 hydrogen peroxide + 2 superoxide + Cinnavalininate <-> 2 3-hydroxyanthranilate + 4 dioxygen  (intracellular)
   Genes: Rpdx1_0789 or Rpdx1_0192
   KEGG R02670

17. R04293 (MNXR4558_i)
   H2O + quinolinate(2-) <-> cis,cis-2-amino-3-(3-oxoprop-1-enyl)but-2-enedioate  (intracellular)
   KEGG R04293

Genes: Rpdx1_0979, Rpdx1_1632, Rpdx1_4925, Rpdx1_0220, Rpdx1_1929, Rpdx1_3713, Rpdx1_4136, Rpdx1_4210, MetaCyc_GHQR_142_MONOMER, MetaCyc_GHQR_144_MONOMER, MetaCyc_GHQR_224_MONOMER, MetaCyc_GHQR_259_MONOMER, MetaCyc_GHQR_1138_MONOMER, MetaCyc_GHQR_1563_MONOMER, MetaCyc_GHQR_1945_MONOMER, MetaCyc_GHQR_1952_MONOMER, MetaCyc_GHQR_1955_MONOMER, MetaCyc_GHQR_2161_MONOMER, MetaCyc_GHQR_2734_MONOMER, MetaCyc_GHQR_2772_MONOMER, MetaCyc_GHQR_3424_MONOMER, MetaCyc_GHQR_3758_MONOMER, MetaCyc_GHQR_3791_MONOMER, MetaCyc_GHQR_3811_MONOMER, MetaCyc_GHQR_3815_MONOMER, MetaCyc_GHQR_3818_MONOMER, MetaCyc_GHQR_3856_MONOMER, MetaCyc_GHQR_3863_MONOMER, MetaCyc_GHQR_4184_MONOMER, MetaCyc_GHQR_4259_MONOMER, MetaCyc_GHQR_4587_MONOMER, MetaCyc_GHQR_4605_MONOMER, Rpdx1_0561, Rpdx1_0977, Rpdx1_1635, Rpdx1_1908, Rpdx1_2237, Rpdx1_3601, Rpdx1_3775, Rpdx1_3821, Rpdx1_4564, Rpdx1_1261, Rpdx1_0789, Rpdx1_0192, Rpdx1_2308, MetaCyc_GHQR_2339_MONOMER, Rpdx1_0247, Rpdx1_0449, Rpdx1_1790, MetaCyc_GHQR_1805_MONOMER, Rpdx1_2698, Rpdx1_2699, MetaCyc_GHQR_2732_MONOMER, MetaCyc_GHQR_2733_MONOMER, Rpdx1_1150, Rpdx1_1720, Rpdx1_2467, Rpdx1_3794, Rpdx1_3824, MetaCyc_GHQR_816_MONOMER, MetaCyc_GHQR_1164_MONOMER, MetaCyc_GHQR_1735_MONOMER, MetaCyc_GHQR_1956_MONOMER, MetaCyc_GHQR_2498_MONOMER, MetaCyc_GHQR_3057_MONOMER, MetaCyc_GHQR_3799_MONOMER, MetaCyc_GHQR_3839_MONOMER, MetaCyc_GHQR_3869_MONOMER, MetaCyc_GHQR_688_MONOMER, MetaCyc_GHQR_2020_MONOMER, MetaCyc_GHQR_3139_MONOMER, MetaCyc_GHQR_4429_MONOMER